AGORA2 Streptococcus pneumoniae EU NP05: Ubiquinone and other terpenoid-quinone biosynthesis
Organism: Streptococcus pneumoniae EU NP05
18 reactions and 1 gene.

- chorismate => 4-hydroxybenzoate + Pyruvate in the cytosol. Chorismate pyruvate lyase (EC 4.1.3.40), no gene assigned.
- 4-hydroxybenzoate + all-trans-Octaprenyl diphosphate => 3-Octaprenyl-4-hydroxybenzoate + Diphosphate in the cytosol. Hydroxybenzoate octaprenyltransferase (EC 2.5.1.39), no gene assigned.
- 3-Octaprenyl-4-hydroxybenzoate + H+ => 2-Octaprenylphenol + CO2 in the cytosol. Octaprenyl-hydroxybenzoate decarboxylase (EC 4.1.1.-), no gene assigned.
- 2-Octaprenylphenol + 2 ATP + 3 H2O + NAD+ => 2-Octaprenyl-6-hydroxyphenol + 2 ADP + 3 H+ + NADH + 2 phosphate in the cytosol. 2-Octaprenylphenol hydroxylase (anaerobic), no gene assigned.
- 2-Octaprenyl-6-hydroxyphenol + S-Adenosyl-L-methionine => 2-Octaprenyl-6-methoxyphenol + S-Adenosyl-L-homocysteine + H+ in the cytosol. 2-octaprenyl-6-hydroxyphenol methylase (EC 2.1.1.222, 2.1.1.64), no gene assigned.
- 2-Octaprenyl-6-methoxyphenol + 2 ATP + 3 H2O + NAD+ => 2-Octaprenyl-6-methoxy-1,4-benzoquinol + 2 ADP + 3 H+ + NADH + 2 phosphate in the cytosol. 2-octaprenyl-6-methoxyphenol hydroxylase (anaerobic) (EC 1.14.13.-), no gene assigned.
- 2-Octaprenyl-6-methoxy-1,4-benzoquinol + S-Adenosyl-L-methionine => 2-Octaprenyl-3-methyl-6-methoxy- 1,4-benzoquinol + S-Adenosyl-L-homocysteine + H+ in the cytosol. 2-Octaprenyl-6-methoxy-benzoquinol methylase (EC 2.1.1.201), no gene assigned.
- 2-Octaprenyl-3-methyl-6-methoxy- 1,4-benzoquinol + 2 ATP + 3 H2O + NAD+ => 2-Octaprenyl-3-methyl-5-hydroxy-6-methoxy-1,4-benzoquinol + 2 ADP + 3 H+ + NADH + 2 phosphate in the cytosol. 2-Octaprenyl-3-methyl-6-methoxy-1,4-benzoquinol hydroxylase (anaerobic) (EC 1.14.13.-), no gene assigned.
- 2-Octaprenyl-3-methyl-5-hydroxy-6-methoxy-1,4-benzoquinol + S-Adenosyl-L-methionine => S-Adenosyl-L-homocysteine + H+ + Ubiquinol-8 in the cytosol. 3-Dimethylubiquinonol 3-methyltransferase (EC 2.1.1.64), no gene assigned.
- S-Adenosyl-L-homocysteine + H+ + Menaquinone 7 => 2-Demethylmenaquinone 7 + S-Adenosyl-L-methionine in the cytosol. S-adenosylmethione:2-demthylmenaquinone methyltransferase (menaquinone 7), reversed (EC 2.1.1.163), no gene assigned.
- 2-Demethylmenaquinone 7 + CO2 + NADH + Diphosphate => 1,4-Dihydroxy-2-naphthoate + all-trans-Heptaprenyl diphosphate + NAD+ in the cytosol. 1,4-dihydroxy-2-naphthoate polyprenyltransferase (EC 2.5.1.74), no gene assigned.
- 1,4-Dihydroxy-2-naphthoate + H+ + all-trans-Octaprenyl diphosphate => 2-Demethylmenaquinol 8 + CO2 + Diphosphate in the cytosol. 1,4-dihydroxy-2-naphthoate octaprenyltransferase (EC 2.5.1.74), no gene assigned.
- 2-Demethylmenaquinone 8 + S-Adenosyl-L-methionine <=> S-Adenosyl-L-homocysteine + H+ + Menaquinone 8 in the cytosol. S-adenosylmethione:2-demthylmenaquinone methyltransferase (menaquinone 8), encoded by 760881.3.1510.peg.
- 2-Oxoglutarate + H+ + Isochorismate <=> 2-Succinyl-6-hydroxy-2,4-cyclohexadiene-1-carboxylate + CO2 + Pyruvate in the cytosol. 2 succinyl 6 hydroxy 2 4 cyclohexadiene 1 carboxylate synthase (EC 4.2.99.20, 2.2.1.9), no gene assigned.
- 2-Succinyl-6-hydroxy-2,4-cyclohexadiene-1-carboxylate => H2O + o-Succinylbenzoate in the cytosol. O-succinylbenzoate-CoA synthase (EC 4.2.1.-), no gene assigned.
- ATP + CoA + o-Succinylbenzoate => AMP + Diphosphate + O-Succinylbenzoyl-CoA in the cytosol. o-succinylbenzoate-CoA ligase (EC 6.2.1.26), no gene assigned.
- O-Succinylbenzoyl-CoA => CoA + 1,4-Dihydroxy-2-naphthoate in the cytosol. naphthoate synthase (EC 4.1.3.36), no gene assigned.
- chorismate <=> Isochorismate in the cytosol. isochorismate synthase (EC 5.4.99.6), no gene assigned.